Path2Models BMID000000141578: Pyruvate metabolism
Organism: Anaeromyxobacter dehalogenans (strain 2CP-C)
44 reactions and 88 genes.
The model assigns no subsystems; reactions are grouped by the KEGG pathway of their KEGG reaction, so a group may be only a fragment of its pathway. Arrows are two-way because the pipeline did not curate directions.

reaction | equation | compartment | EC | gene rule | PMID
Acetyl-CoA:acetyl-CoA C-acetyltransferase | CoA + acetoacetyl-CoA(4-) <=> 2 acetyl-CoA(4-) | intracellular | 2.3.1.16, 2.3.1.9 | Adeh_0062 or Adeh_2365 | -
acetyl-CoA:enzyme N6-(dihydrolipoyl)lysine S-acetyltransferase | dihydrolipoylprotein + acetyl-CoA(4-) <=> CoA + [Dihydrolipoyllysine-residue acetyltransferase] S-acetyldihydrolipoyllysine | intracellular | 2.3.1.12 | Adeh_1825 or Adeh_2131 or Adeh_1822 or Adeh_2130 or Adeh_2441 | -
R03270 | H(+) + [Dihydrolipoyllysine-residue acetyltransferase] S-acetyldihydrolipoyllysine + Thiamine diphosphate <=> 2-Hydroxyethyl-ThPP + Enzyme N6-(lipoyl)lysine | intracellular | 1.2.4.1 | Adeh_2130 or Adeh_2441 or Adeh_1822 or Adeh_1825 or Adeh_2131 | -
pyruvate:thiamin diphosphate acetaldehydetransferase (decarboxylating) | H(+) + H(+) + pyruvate + Thiamine diphosphate <=> CO(2) + 2-Hydroxyethyl-ThPP | intracellular | 1.2.4.1, 2.2.1.6, 4.1.1.1 | Adeh_2130 or Adeh_2441 or Adeh_1015 or Adeh_1977 or Adeh_1978 or Adeh_1822 or Adeh_1825 or Adeh_2131 or MetaCyc_GI2Z_2159_MONOMER or MetaCyc_GI2Z_2471_MONOMER | -
GTP:oxaloacetate carboxy-lyase (adding GTP;phosphoenolpyruvate-forming) | H(+) + oxaloacetate + GTP <=> CO(2) + GDP(2-) + phosphoenolpyruvate | intracellular | 4.1.1.32 | Adeh_3676 or MetaCyc_GI2Z_3731_MONOMER | -
ITP:oxaloacetate carboxy-lyase (adding ITP; phosphoenolpyruvate-forming) | H(+) + CO(2) + phosphoenolpyruvate + IDP <=> ITP(3-) + oxaloacetate | intracellular | 4.1.1.32, 4.1.1.49 | Adeh_3676 | -
(S)-malate:NAD+ oxidoreductase | H(+) + NADH(2-) + oxaloacetate <=> NAD(+) + (S)-malate | intracellular | 1.1.1.299, 1.1.1.37, 1.1.1.38 | Adeh_1626 or Adeh_2226 or MetaCyc_GI2Z_1650_MONOMER or MetaCyc_GI2Z_2255_MONOMER | -
(S)-malate hydro-lyase (fumarate-forming) | H2O + fumarate(2-) <=> (S)-malate | intracellular | 4.2.1.2 | Adeh_0264 or Adeh_2068 or MetaCyc_GI2Z_2097_MONOMER or MetaCyc_GI2Z_2635_MONOMER | -
(S)-Malate:NADP+ oxidoreductase(oxaloacetate-decarboxylating) | CO(2) + pyruvate + NADPH <=> NADP(+) + (S)-malate | intracellular | 1.1.1.38, 1.1.1.39, 1.1.1.40, 4.1.1.3 | Adeh_3930 or MetaCyc_GI2Z_3988_MONOMER | -
acetyl-CoA:glyoxylate C-acetyltransferase (thioester-hydrolysing, carboxymethyl-forming) | H2O + acetyl-CoA(4-) + glyoxylate <=> H(+) + CoA + (S)-malate | intracellular | 2.3.3.9, 4.1.3.2 | Adeh_3905 or MetaCyc_GI2Z_3963_MONOMER | -
(S)-malate:NAD+ oxidoreductase (decarboxylating) | NAD(+) + (S)-malate <=> NADH(2-) + CO(2) + pyruvate | intracellular | 1.1.1.38, 1.1.1.39, 1.1.1.40, 4.1.1.3 | Adeh_3930 or MetaCyc_GI2Z_3988_MONOMER | -
pyruvate:ubiquinone oxidoreductase | H2O + pyruvate + Ubiquinone <=> CO(2) + acetate + Ubiquinol | intracellular | 1.2.5.1 | Adeh_0808 | -
Acetaldehyde:NADP+ oxidoreductase | H2O + NADP(+) + acetaldehyde <=> 2 H(+) + acetate + NADPH | intracellular | 1.2.1.3, 1.2.1.4, 1.2.1.5 | Adeh_1143 | -
ATP:acetate phosphotransferase | acetyl phosphate(2-) + ADP <=> acetate + ATP | intracellular | 2.7.2.1, 2.7.2.15 | Adeh_2897 or Adeh_3910 or MetaCyc_GI2Z_2938_MONOMER or MetaCyc_GI2Z_3157_MONOMER or MetaCyc_GI2Z_3968_MONOMER | -
Acetyl-CoA hydrolase | H2O + acetyl-CoA(4-) <=> H(+) + CoA + acetate | intracellular | 3.1.2.1 | Adeh_1288 or MetaCyc_GI2Z_973_MONOMER or MetaCyc_GI2Z_1304_MONOMER | -
ATP:acetate adenylyltransferase | H(+) + acetate + ATP <=> diphosphate(3-) + acetyl AMP | intracellular | 6.2.1.1 | Adeh_2047 or Adeh_2619 or Adeh_3396 | -
acetyl adenylate:CoA acetyltransferase | H(+) + AMP + acetyl-CoA(4-) <=> CoA + acetyl AMP | intracellular | 6.2.1.1 | Adeh_2047 or Adeh_2619 or Adeh_3396 | -
ATP:pyruvate,phosphate phosphotransferase | pyruvate + ATP + phosphate <=> H(+) + diphosphate(3-) + AMP + phosphoenolpyruvate | intracellular | 2.7.9.1 | Adeh_4044 or MetaCyc_GI2Z_4102_MONOMER | -
ATP:pyruvate 2-O-phosphotransferase | pyruvate + ATP <=> H(+) + ADP + phosphoenolpyruvate | intracellular | 2.7.1.40 | Adeh_4234 or Adeh_1629 or MetaCyc_GI2Z_4292_MONOMER | -
NTP:pyruvate O2-phosphotransferase | pyruvate + ribonucleoside triphosphate <=> ribonucleoside diphosphate + phosphoenolpyruvate | intracellular | 2.7.1.40 | Adeh_4234 | -
ATP:oxaloacetate carboxy-lyase (transphosphorylating;phosphoenolpyruvate-forming) | CO(2) + ADP + phosphoenolpyruvate <=> ATP + oxaloacetate | intracellular | 4.1.1.49 | Adeh_3676 | -
Pyruvate:carbon-dioxide ligase (ADP-forming) | pyruvate + ATP + bicarbonate <=> H(+) + oxaloacetate + ADP + phosphate | intracellular | 6.4.1.1 | Adeh_3015 or MetaCyc_GI2Z_3056_MONOMER | -
phosphate:oxaloacetate carboxy-lyase (adding phosphate;phosphoenolpyruvate-forming) | H(+) + oxaloacetate + phosphate <=> CO(2) + H2O + phosphoenolpyruvate | intracellular | 4.1.1.31 | Adeh_3676 | -
pyruvate:ferredoxin 2-oxidoreductase (CoA-acetylating) | H(+) + CO(2) + reduced ferredoxin + acetyl-CoA(4-) <=> CoA + oxidized ferredoxin + pyruvate | intracellular | 1.2.7.-, 1.2.7.1 | Adeh_1822 or Adeh_1825 or Adeh_2130 or Adeh_2131 or Adeh_2441 or Adeh_0218 or MetaCyc_GI2Z_41_MONOMER | -
Acetyl-CoA:formate C-acetyltransferase | CoA + pyruvate <=> acetyl-CoA(4-) + formate | intracellular | 1.97.1.4, 2.3.1.54 | Adeh_1822 or Adeh_1825 or Adeh_2130 or Adeh_2131 or Adeh_2441 | -
acetyl-CoA:3-methyl-2-oxobutanoate C-acetyltransferase (thioester-hydrolysing, carboxymethyl-forming) | H2O + acetyl-CoA(4-) + 3-methyl-2-oxobutanoate <=> H(+) + CoA + (2S)-2-isopropylmalate(2-) | intracellular | 2.3.3.13, 4.1.3.12 | Adeh_1981 or Adeh_2071 or Adeh_3037 or MetaCyc_GI2Z_2009_MONOMER or MetaCyc_GI2Z_2100_MONOMER or MetaCyc_GI2Z_3078_MONOMER | -
acetyl-CoA:2-oxoglutarate C-acetyltransferase (thioester-hydrolysing, carboxymethyl forming) | H2O + 2-oxoglutarate + acetyl-CoA(4-) <=> H(+) + (2R)-homocitrate + CoA | intracellular | 2.3.3.14, 4.1.3.21 | Adeh_1436 or MetaCyc_GI2Z_1452_MONOMER | -
acetyl-CoA:phosphate acetyltransferase | CoA + acetyl phosphate(2-) <=> acetyl-CoA(4-) + phosphate | intracellular | 2.3.1.8 | Adeh_2896 or MetaCyc_GI2Z_2937_MONOMER | -
Acetyl-CoA:carbon-dioxide ligase (ADP-forming) | H(+) + malonyl-CoA(5-) + ADP + phosphate <=> acetyl-CoA(4-) + ATP + bicarbonate | intracellular | 6.4.1.2 | Adeh_0649 or Adeh_0650 or Adeh_1257 or Adeh_1513 | -
Acetate:CoA ligase (ADP-forming) | CoA + acetate + ATP <=> acetyl-CoA(4-) + ADP + phosphate | intracellular | 6.2.1.13 | Adeh_2047 or Adeh_2619 or Adeh_3396 | -
acetaldehyde:NAD+ oxidoreductase (CoA-acetylating) | H(+) + NADH(2-) + acetyl-CoA(4-) <=> CoA + acetaldehyde + NAD(+) | intracellular | 1.2.1.10 | MetaCyc_GI2Z_1152_MONOMER or MetaCyc_GI2Z_3066_MONOMER | -
Acetaldehyde:NAD+ oxidoreductase | H2O + acetaldehyde + NAD(+) <=> 2 H(+) + NADH(2-) + acetate | intracellular | 1.17.1.4, 1.2.1.18, 1.2.1.19, 1.2.1.21, 1.2.1.22, 1.2.1.24, 1.2.1.28, 1.2.1.3, 1.2.1.31, 1.2.1.32, 1.2.1.36, 1.2.1.39, 1.2.1.41, 1.2.1.46, 1.2.1.47, 1.2.1.48, 1.2.1.5, 1.2.1.69, 1.2.1.8, 1.5.1.12 | Adeh_1143 or MetaCyc_GI2Z_1152_MONOMER or MetaCyc_GI2Z_3066_MONOMER | -
Acetyl phosphate phosphohydrolase | H2O + acetyl phosphate(2-) <=> H(+) + acetate + phosphate | intracellular | 3.6.1.7 | Adeh_0694 | -
diphosphate:acetate phosphotransferase | acetyl phosphate(2-) + phosphate <=> diphosphate(3-) + acetate | intracellular | 2.7.2.12 | Adeh_2897 or Adeh_3910 | -
enzyme N6-(dihydrolipoyl)lysine:NAD+ oxidoreductase | H(+) + NADH(2-) + Enzyme N6-(lipoyl)lysine <=> dihydrolipoylprotein + NAD(+) | intracellular | 1.8.1.4 | Adeh_1822 or Adeh_0781 or Adeh_0782 or Adeh_1957 or Adeh_1958 or Adeh_1959 or Adeh_1960 or Adeh_1961 or Adeh_1962 or Adeh_3012 or Adeh_3013 or Adeh_1826 or Adeh_1827 or Adeh_1825 or Adeh_2130 or Adeh_2131 or Adeh_2441 | -
(R)-Lactaldehyde:NAD+ 2-oxidoreductase | H2O + NAD(+) + (R)-lactaldehyde <=> 2 H(+) + NADH(2-) + (R)-lactate | intracellular | 1.2.1.21, 1.2.1.23 | - | -
(R)-S-Lactoylglutathione hydrolase | H(+) + (R)-lactate + glutathione <=> (R)-S-lactoylglutathionate(1-) + H2O | intracellular | 3.1.2.6 | Adeh_1984 or MetaCyc_GI2Z_2013_MONOMER | -
(R)-S-Lactoylglutathione methylglyoxal-lyase (isomerizing) | methylglyoxal + glutathione <=> (R)-S-lactoylglutathionate(1-) | intracellular | 4.4.1.5 | Adeh_2111 or MetaCyc_GI2Z_2140_MONOMER | -
(R)-Lactate:NAD+ oxidoreductase | H(+) + NADH(2-) + pyruvate <=> (R)-lactate + NAD(+) | intracellular | 1.1.1.28 | - | -
(S)-Lactate:NAD+ oxidoreductase | H(+) + NADH(2-) + pyruvate <=> (S)-lactate + NAD(+) | intracellular | 1.1.1.27 | MetaCyc_GI2Z_1650_MONOMER | -
oxaloacetate carboxy-lyase (pyruvate-forming) | H(+) + oxaloacetate <=> CO(2) + pyruvate | intracellular | 1.1.1.38, 1.1.1.40, 4.1.1.-, 4.1.1.3 | Adeh_3015 | -
ATP:pyruvate,water phosphotransferase | H2O + pyruvate + ATP <=> 2 H(+) + AMP + phosphoenolpyruvate + phosphate | intracellular | 2.7.9.2 | Adeh_4234 | -
(S)-malate:NADP+ oxidoreductase | H(+) + oxaloacetate + NADPH <=> NADP(+) + (S)-malate | intracellular | 1.1.1.299, 1.1.1.82 | Adeh_1626 or Adeh_2226 | -
Succinate:ubiquinone oxidoreductase | succinate(2-) + Ubiquinone <=> Ubiquinol + fumarate(2-) | intracellular | 1.3.5.1 | Adeh_2096 or Adeh_2636 or Adeh_2637 or Adeh_2638 or Adeh_2932 or Adeh_2933 or Adeh_2934 | -